Cardiolipin Biosynthesis CL(12:0/18:1(11Z)/20:1(11Z)/22:1(11Z)) (PW007988)

Organism: Saccharomyces cerevisiae S288C
Source: YMDB

Proteins:
Probable 1-acyl-sn-glycerol-3-phosphate acyltransferase (SLC1, YDL052C, P33333); Glycerol-3-phosphate O-acyltransferase 1 (GPT1, YBL011W, P32784); Glycerol-3-phosphate O-acyltransferase 2 (GPT2, YKR067W, P36148); Lysophospholipid acyltransferase (ALE1, YOR175C, Q08548); CDP-diacylglycerol--glycerol-3-phosphate 3-phosphatidyltransferase (PGS1, YCL004W, P25578); Phosphatidate cytidylyltransferase (CDS1, YBR029C, P38221); Cardiolipin synthase (CRD1, YDL142C, Q07560); Lipase 5 (TGL5, YOR081C, Q12043); Lipase 4 (TGL4, YKR089C, P36165); Phosphatidylglycerophosphatase GEP4, mitochondrial (GEP4, YHR100C, P38812); Taz1p (N1NWI7); Cld1p (N1P9W4); Mitochondrial distribution and morphology protein 35 (MDM35, YKL053C-A, O60200); Mitochondrial distribution and morphology protein 10 (MDM10, YAL010C, P18409); Maintenance of mitochondrial morphology protein 1 (MMM1, YLL006W, P41800); Mitochondrial distribution and morphology protein 34 (MDM34, YGL219C, P53083); Phosphatidate cytidylyltransferase, mitochondrial (TAM41, YGR046W, P53230); Protein UPS1, mitochondrial (UPS1, YLR193C, Q05776); Lysophosphatidic acid:oleoyl-CoA acyltransferase 1 (LOA1, YPR139C, Q06508); Mitochondrial distribution and morphology protein 12 (MDM12, YOL009C, Q92328)

Metabolites:
Coenzyme A; Glycerol 3-phosphate; Pyrophosphate; LPA(16:0/0:0); Cytidine triphosphate; Palmityl-CoA; Dihydroxyacetone phosphate; Cytidine monophosphate; NADPH; NADP; hexadec-2-enoyl-CoA; palmitoyl-CoA; hydron; water; phosphate; PA(16:0/16:1(9Z)); CL(12:0/18:1(11Z)/20:1(11Z)/22:1(11Z)); 1-MLCL(0:0/16:0/16:0/16:0); 2-MLCL(16:0/16:0/16:0/0:0); CDP-DG(12:0/18:1(11Z)); CDP-DG(16:0/16:0); PA(12:0/18:1(11Z)); PGP(12:0/18:1(11Z)); PG(12:0/18:1(11Z)); Glycerone phosphate

Reactions of these enzymes among the pathway's metabolites:
1. PA(12:0/18:1(11Z)) + Hydrogen Ion + Cytidine triphosphate => Pyrophosphate + CDP-DG(12:0/18:1(11Z)); enzyme: Phosphatidate cytidylyltransferase (CDS1), Phosphatidate cytidylyltransferase, mitochondrial (TAM41)
2. CDP-DG(12:0/18:1(11Z)) + Glycerol 3-phosphate => PGP(12:0/18:1(11Z)) + Hydrogen Ion + Cytidine monophosphate; enzyme: CDP-diacylglycerol--glycerol-3-phosphate 3-phosphatidyltransferase (PGS1)
3. PGP(12:0/18:1(11Z)) + Water => Phosphate + PG(12:0/18:1(11Z)); enzyme: Phosphatidylglycerophosphatase GEP4, mitochondrial (GEP4)
4. PG(12:0/18:1(11Z)) + CDP-DG(16:0/16:0) => Cytidine monophosphate + Hydrogen Ion + CL(12:0/18:1(11Z)/20:1(11Z)/22:1(11Z)); enzyme: Cardiolipin synthase (CRD1)
5. CL(12:0/18:1(11Z)/20:1(11Z)/22:1(11Z)) => 1-MLCL(0:0/16:0/16:0/16:0); enzyme: Cld1p (N1P9W4)
6. 2-MLCL(16:0/16:0/16:0/0:0) => CL(12:0/18:1(11Z)/20:1(11Z)/22:1(11Z)); enzyme: Taz1p (N1NWI7)